Fatty acid biosynthesis in Campylobacter coli H56
Subsystem of AGORA2 Campylobacter coli H56, a genome-scale metabolic model of Campylobacter coli H56, version 2.01. It holds 3 reactions and 1 gene.

- 3-Hydroxy-OPC4-CoA + Nicotinamide adenine dinucleotide ⇌ 3-Oxo-OPC4-CoA + proton + Nicotinamide adenine dinucleotide - reduced in the cytosol. 3-Hydroxy-OPC4-CoA :NAD+ Oxidoreductase, encoded by WP_002792712.1.
- 3-Hydroxy-OPC6-CoA + Nicotinamide adenine dinucleotide ⇌ 3-Oxo-OPC6-CoA + proton + Nicotinamide adenine dinucleotide - reduced in the cytosol. 3-Hydroxy-OPC6-CoA:NAD+ Oxidoreductase, encoded by WP_002792712.1.
- 3-Hydroxy-OPC8-CoA + Nicotinamide adenine dinucleotide ⇌ 3-Oxo-OPC8-CoA + proton + Nicotinamide adenine dinucleotide - reduced in the cytosol. 3-Hydroxy-OPC8-CoA:NAD+ Oxidoreductase, encoded by WP_002792712.1.